Methionine Metabolism in an organism or community that the file does not name
Subsystem of iCHO3K_cho_generic_unblocked (LewisLabUCSD/iCHO3K), a genome-scale metabolic model of an organism or community that the file does not name. It holds 7 reactions and 12 genes.
The model file names no subsystems; reactions are grouped by the subsystem or pathway that their identifiers have in BiGG, VMH, KEGG or MetaCyc, so a group may be only a fragment of its pathway.

1. cystathionine beta-synthase (CYSTS), EC 4.2.1.22
   l-homocysteine + l-serine => l-cystathionine + h2o  (cytosol)
   Genes: 100762141

2. cystathionine g-lyase (CYSTGL), EC 4.4.1.1
   l-cystathionine + h2o => 2-oxobutanoate + l-cysteine + ammonium  (cytosol)
   Genes: 100752127

3. DNA (cytosine-5-)-methyltransferase, nucleus (DNAMTn), EC 2.1.1.37
   s-adenosyl-l-methionine + DNA => s-adenosyl-l-homocysteine + dna 5-methylcytosine + H+  (nucleus)
   Genes: 100762713 or 100773025 or 100751727 or 100771064

4. DNA (cytosine-5-)-methyltransferase (DMT), EC 2.1.1.37
   dna cytosine + s-adenosyl-l-methionine <=> H+ + s-adenosyl-l-homocysteine + dna 5-methylcytosine  (nucleus)
   Genes: 100760192 or 100751727

5. methionine synthase (METS), EC 2.1.1.13
   5-methyltetrahydrofolate + l-homocysteine => H+ + l-methionine + 5,6,7,8-tetrahydrofolate  (cytosol)
   Genes: 100763416

6. methionine adenosyltransferase (METAT), EC 2.5.1.6
   atp c10h12n5o13p3 + h2o + l-methionine => s-adenosyl-l-methionine + phosphate + diphosphate  (cytosol)
   Genes: 100758089 or (100772831 and 100752327)

7. L-Amino-Acid Oxidase (METOX), EC 1.4.3.2
   h2o + l-methionine + o2 => 2-keto-4-methylthiobutyrate + hydrogen peroxide + ammonium  (cytosol)
   Genes: 100773063

Genes: 100752127, 100762141, 100762713, 100773025, 100751727, 100771064, 100758089, 100772831, 100752327, 100763416, 100773063, 100760192